Pathway: Biosynthesis of cofactors - Clostridium thermosuccinogenes
KEGG pathway cthd01240
Organism: Clostridium thermosuccinogenes (Prokaryotes > Bacteria > Clostridia > Clostridium)
Projected from a reference pathway through KEGG orthologs, so not all of it need apply to this organism.
Class: Pathway map

NAD biosynthesis, aspartate => quinolinate => NAD (module M00115, complete in this genome)
Step 1: L-Aspartate => Iminoaspartate. L-Aspartate + Oxygen <=> Iminoaspartate + Hydrogen peroxide (R00481, EC 1.4.3.16). Catalysed by L-aspartate oxidase: nadB (CDO33_19875).
Step 2: Iminoaspartate => Quinolinate. Quinolinate + 2 H2O + Orthophosphate <=> Iminoaspartate + Glycerone phosphate (R04292, EC 2.5.1.72). Catalysed by quinolinate synthase: CDO33_19870.
Step 3: Quinolinate => Nicotinate D-ribonucleotide. Nicotinate D-ribonucleotide + Diphosphate + CO2 <=> Quinolinate + 5-Phospho-alpha-D-ribose 1-diphosphate (R03348, EC 2.4.2.19). Catalysed by nicotinate-nucleotide pyrophosphorylase (carboxylating): nadC (CDO33_19880).
Step 4: Nicotinate D-ribonucleotide => Deamino-NAD+. ATP + Nicotinate D-ribonucleotide <=> Diphosphate + Deamino-NAD+ (R03005, EC 2.7.7.18). Catalysed by nicotinate-nucleotide adenylyltransferase: CDO33_14530.
Step 5: Deamino-NAD+ => NAD+. ATP + Deamino-NAD+ + L-Glutamine + H2O <=> AMP + Diphosphate + NAD+ + L-Glutamate (R00257, EC 6.3.5.1). Catalysed by NAD+ synthase (glutamine-hydrolysing): CDO33_16170.

C1-unit interconversion, prokaryotes (module M00140, complete in this genome)
Step 1: Tetrahydrofolate => 5,10-Methylenetetrahydrofolate. 5,10-Methylenetetrahydrofolate + Glycine + H2O <=> Tetrahydrofolate + L-Serine (R00945, EC 2.1.2.1). Catalysed by glycine hydroxymethyltransferase: CDO33_08905.
Step 2: 5,10-Methylenetetrahydrofolate <=> 5,10-Methenyltetrahydrofolate. 5,10-Methylenetetrahydrofolate + NADP+ <=> 5,10-Methenyltetrahydrofolate + NADPH (R01220, EC 1.5.1.5). Catalysed by methylenetetrahydrofolate dehydrogenase (NADP+) / methenyltetrahydrofolate cyclohydrolase: CDO33_18950.
Step 3: 5,10-Methenyltetrahydrofolate <=> 10-Formyltetrahydrofolate. 5,10-Methenyltetrahydrofolate + H2O <=> 10-Formyltetrahydrofolate + H+ (R01655, EC 3.5.4.9). Catalysed by methylenetetrahydrofolate dehydrogenase (NADP+) / methenyltetrahydrofolate cyclohydrolase: CDO33_18950; methenyltetrahydrofolate cyclohydrolase: CDO33_18955.
Step 4: 10-Formyltetrahydrofolate => Tetrahydrofolate. Tetrahydrofolate + Formate + ATP <=> ADP + Orthophosphate + 10-Formyltetrahydrofolate (R00943, EC 6.3.4.3). Catalysed by formate--tetrahydrofolate ligase: CDO33_18960.

Pimeloyl-ACP biosynthesis, BioC-BioH pathway, malonyl-ACP => pimeloyl-ACP (module M00572, partly present)
Step 1: Malonyl-[acyl-carrier protein] => Malonyl-[acp] methyl ester. Reaction R09543. No gene is listed for this step.
Step 2: Malonyl-[acp] methyl ester => 3-Ketoglutaryl-[acp] methyl ester. Malonyl-[acp] methyl ester + Malonyl-[acyl-carrier protein] <=> 3-Ketoglutaryl-[acp] methyl ester + CO2 + Acyl-carrier protein (R10115, EC 2.3.1.179). Catalysed by 3-oxoacyl-[acyl-carrier-protein] synthase II: fabF (CDO33_08455).
Step 3: 3-Ketoglutaryl-[acp] methyl ester => 3-Hydroxyglutaryl-[acp] methyl ester. 3-Ketoglutaryl-[acp] methyl ester + NADPH + H+ <=> 3-Hydroxyglutaryl-[acp] methyl ester + NADP+ (R10116, EC 1.1.1.100). Catalysed by 3-oxoacyl-[acyl-carrier protein] reductase: CDO33_03860, CDO33_08445, CDO33_15635.
Step 4: 3-Hydroxyglutaryl-[acp] methyl ester => Enoylglutaryl-[acp] methyl ester. 3-Hydroxyglutaryl-[acp] methyl ester <=> Enoylglutaryl-[acp] methyl ester + H2O (R10117, EC 4.2.1.59). Catalysed by 3-hydroxyacyl-[acyl-carrier-protein] dehydratase: fabZ (CDO33_00240).
Step 5: Enoylglutaryl-[acp] methyl ester => Glutaryl-[acp] methyl ester. Enoylglutaryl-[acp] methyl ester + NADPH + H+ <=> Glutaryl-[acp] methyl ester + NADP+ (R10118, EC 1.3.1.10). Catalysed by enoyl-[acyl-carrier protein] reductase I: CDO33_19295.
Step 6: Glutaryl-[acp] methyl ester => 3-Ketopimeloyl-[acp] methyl ester. Glutaryl-[acp] methyl ester + Malonyl-[acyl-carrier protein] <=> 3-Ketopimeloyl-[acp] methyl ester + CO2 + Acyl-carrier protein (R10119, EC 2.3.1.179). Catalysed by 3-oxoacyl-[acyl-carrier-protein] synthase II: fabF.
Step 7: 3-Ketopimeloyl-[acp] methyl ester => 3-Hydroxypimeloyl-[acp] methyl ester. 3-Ketopimeloyl-[acp] methyl ester + NADPH + H+ <=> 3-Hydroxypimeloyl-[acp] methyl ester + NADP+ (R10120, EC 1.1.1.100). Catalysed by 3-oxoacyl-[acyl-carrier protein] reductase: CDO33_03860, CDO33_08445, CDO33_15635.
Step 8: 3-Hydroxypimeloyl-[acp] methyl ester => Enoylpimeloyl-[acp] methyl ester. 3-Hydroxypimeloyl-[acp] methyl ester <=> Enoylpimeloyl-[acp] methyl ester + H2O (R10121, EC 4.2.1.59). Catalysed by 3-hydroxyacyl-[acyl-carrier-protein] dehydratase: fabZ.
Step 9: Enoylpimeloyl-[acp] methyl ester => Pimeloyl-[acyl-carrier protein] methyl ester. Enoylpimeloyl-[acp] methyl ester + NADPH + H+ <=> Pimeloyl-[acyl-carrier protein] methyl ester + NADP+ (R10122, EC 1.3.1.10). Catalysed by enoyl-[acyl-carrier protein] reductase I: CDO33_19295.
Step 10: Pimeloyl-[acyl-carrier protein] methyl ester => Pimeloyl-[acyl-carrier protein]. Reaction R09725. No gene is listed for this step.

Thiamine biosynthesis, prokaryotes, AIR (+ DXP/tyrosine) => TMP/TPP (module M00127, partly present)
Step 1: Sulfur-carrier protein => Adenylyl-[sulfur-carrier protein]. Reaction R07459. No gene is listed for this step.
Step 2: Adenylyl-[sulfur-carrier protein] => Thiocarboxy-[sulfur-carrier protein]. [Enzyme]-S-sulfanylcysteine + Adenylyl-[sulfur-carrier protein] + Reduced acceptor <=> AMP + Thiocarboxy-[sulfur-carrier protein] + [Enzyme]-cysteine + Acceptor (R07461, EC 2.8.1.4). Catalysed by tRNA uracil 4-sulfurtransferase: CDO33_08925.
Step 3: New starting compound: L-Tyrosine => Iminoglycine. L-Tyrosine + S-Adenosyl-L-methionine + Reduced acceptor <=> Iminoglycine + 4-Cresol + 5'-Deoxyadenosine + L-Methionine + Acceptor (R10246, EC 4.1.99.19). Catalysed by 2-iminoacetate synthase: hydG (CDO33_03610).
Step 4: 1-Deoxy-D-xylulose 5-phosphate + Iminoglycine + Thiocarboxy-[sulfur-carrier protein] => 2-[(2R,5Z)-2-Carboxy-4-methylthiazol-5(2H)-ylidene]ethyl phosphate. Reaction R10247. No gene is listed for this step.
Step 5: 2-[(2R,5Z)-2-Carboxy-4-methylthiazol-5(2H)-ylidene]ethyl phosphate => 2-(2-Carboxy-4-methylthiazol-5-yl)ethyl phosphate. Reaction R09977. No gene is listed for this step.
Step 6: New starting compound: Aminoimidazole ribotide => 4-Amino-2-methyl-5-(phosphooxymethyl)pyrimidine. Aminoimidazole ribotide + S-Adenosyl-L-methionine <=> 4-Amino-2-methyl-5-(phosphooxymethyl)pyrimidine + 5'-Deoxyadenosine + L-Methionine + Formate + CO (R03472, EC 4.1.99.17). Catalysed by phosphomethylpyrimidine synthase: CDO33_17230.
Step 7: 4-Amino-2-methyl-5-(phosphooxymethyl)pyrimidine => 4-Amino-5-hydroxymethyl-2-methylpyrimidine diphosphate. ATP + 4-Amino-2-methyl-5-(phosphooxymethyl)pyrimidine <=> ADP + 4-Amino-5-hydroxymethyl-2-methylpyrimidine diphosphate (R04509, EC 2.7.4.7). Catalysed by hydroxymethylpyrimidine/phosphomethylpyrimidine kinase: thiD (CDO33_01880).
Step 8: 4-Amino-5-hydroxymethyl-2-methylpyrimidine diphosphate + 2-(2-Carboxy-4-methylthiazol-5-yl)ethyl phosphate => Thiamin monophosphate. 4-Amino-5-hydroxymethyl-2-methylpyrimidine diphosphate + 2-(2-Carboxy-4-methylthiazol-5-yl)ethyl phosphate <=> Thiamin monophosphate + Diphosphate + CO2 (R10712, EC 2.5.1.3). Catalysed by thiamine-phosphate pyrophosphorylase: CDO33_01875.
Step 9: Thiamin monophosphate => Thiamin diphosphate. Reaction R00617. No gene is listed for this step.

Adenine ribonucleotide biosynthesis, IMP => ADP,ATP (module M00049, partly present)
Step 1: IMP => N6-(1,2-Dicarboxyethyl)-AMP. GTP + IMP + L-Aspartate <=> GDP + Orthophosphate + N6-(1,2-Dicarboxyethyl)-AMP (R01135, EC 6.3.4.4). Catalysed by adenylosuccinate synthase: CDO33_05240.
Step 2: N6-(1,2-Dicarboxyethyl)-AMP => AMP. N6-(1,2-Dicarboxyethyl)-AMP <=> Fumarate + AMP (R01083, EC 4.3.2.2). Catalysed by adenylosuccinate lyase: CDO33_08585.
Step 3: AMP => ADP. ATP + AMP <=> 2 ADP (R00127, EC 2.7.4.3). Catalysed by adenylate kinase: CDO33_17715.
Step 4: ADP => ATP. Reaction R00331. No gene is listed for this step.

Pyrimidine ribonucleotide biosynthesis, UMP => UDP/UTP,CDP/CTP (module M00052, partly present)
Step 1: UMP <=> UDP. ATP + UMP <=> ADP + UDP (R00158, EC 2.7.4.22). Catalysed by uridylate kinase: CDO33_05910.
Step 2: UDP <=> UTP. Reaction R00156. No gene is listed for this step.
Step 3: UTP => CTP. ATP + UTP + Ammonia <=> ADP + Orthophosphate + CTP (R00571, EC 6.3.4.2). Catalysed by CTP synthase: CDO33_15765. Alternatively: ATP + UTP + L-Glutamine + H2O <=> ADP + Orthophosphate + CTP + L-Glutamate (R00573, EC 6.3.4.2). Catalysed by CTP synthase: CDO33_15765.
Step 4: CTP <=> CDP. Reaction R00570. No gene is listed for this step.

Coenzyme A biosynthesis, pantothenate => CoA (module M00120, partly present)
Step 1: Pantothenate => D-4'-Phosphopantothenate. ATP + Pantothenate <=> ADP + D-4'-Phosphopantothenate (R03018, EC 2.7.1.33). Catalysed by type III pantothenate kinase: CDO33_00935; type II pantothenate kinase: CDO33_03925.
Step 2: D-4'-Phosphopantothenate => (R)-4'-Phosphopantothenoyl-L-cysteine. Reaction R04230 or R04231. No gene is listed for this step.
Step 3: (R)-4'-Phosphopantothenoyl-L-cysteine => Pantetheine 4'-phosphate. Reaction R03269. No gene is listed for this step.
Step 4: Pantetheine 4'-phosphate => Dephospho-CoA. ATP + Pantetheine 4'-phosphate <=> Diphosphate + Dephospho-CoA (R03035, EC 2.7.7.3). Catalysed by pantetheine-phosphate adenylyltransferase: CDO33_06675.
Step 5: Dephospho-CoA => CoA. ATP + Dephospho-CoA <=> ADP + CoA (R00130, EC 2.7.1.24). Catalysed by dephospho-CoA kinase: CDO33_06595.

Further reactions
* L-Glutamate => L-Glutamyl-tRNA(Glu). tRNA(Glu) + L-Glutamate + ATP <=> L-Glutamyl-tRNA(Glu) + Diphosphate + AMP (R05578, EC 6.1.1.17). Catalysed by glutamyl-tRNA synthetase: CDO33_15250.
* Uroporphyrinogen III => Coproporphyrinogen III. Uroporphyrinogen III <=> Coproporphyrinogen III + 4 CO2 (R03197, EC 4.1.1.37). Catalysed by uroporphyrinogen decarboxylase: CDO33_02275, CDO33_04575, CDO33_09705, CDO33_14785, CDO33_16785, CDO33_20090.
* Riboflavin => FMN. ATP + Riboflavin <=> ADP + FMN (R00549, EC 2.7.1.26). Catalysed by riboflavin kinase / FMN adenylyltransferase: ribF (CDO33_05995).
* FMN => FAD. ATP + FMN <=> Diphosphate + FAD (R00161, EC 2.7.7.2). Catalysed by riboflavin kinase / FMN adenylyltransferase: ribF.
* 1,4-Dihydroxy-2-naphthoate + all-trans-Polyprenyl diphosphate => Demethylmenaquinol. all-trans-Polyprenyl diphosphate + 1,4-Dihydroxy-2-naphthoate <=> Demethylmenaquinol + Diphosphate + CO2 (R10757, EC 2.5.1.74). Catalysed by 1,4-dihydroxy-2-naphthoate polyprenyltransferase: CDO33_03935.
* Cob(II)yrinate a,c diamide => Adenosyl cobyrinate a,c diamide. 2 ATP + 2 Cob(II)yrinate a,c diamide + [Reduced NADPH---hemoprotein reductase] <=> 2 Triphosphate + 2 Adenosyl cobyrinate a,c diamide + [Oxidized NADPH---hemoprotein reductase] (R12184, EC 2.5.1.17). Catalysed by cob(I)alamin adenosyltransferase: CDO33_20040.
* L-Formylkynurenine => L-Kynurenine. L-Formylkynurenine + H2O <=> Formate + L-Kynurenine (R01959, EC 3.5.1.9). Catalysed by arylformamidase: CDO33_00090, CDO33_05540.
* D-Fructose 6-phosphate => D-Mannose 6-phosphate. D-Mannose 6-phosphate <=> D-Fructose 6-phosphate (R00772, EC 5.3.1.8). Catalysed by mannose-6-phosphate isomerase: CDO33_00540.
* D-Mannose 1-phosphate => GDP-mannose. GTP + D-Mannose 1-phosphate <=> Diphosphate + GDP-mannose (R00885, EC 2.7.7.13). Catalysed by mannose-1-phosphate guanylyltransferase: CDO33_11830.
* 7,8-Dihydroneopterin => 6-(Hydroxymethyl)-7,8-dihydropterin. 7,8-Dihydroneopterin <=> Glycolaldehyde + 6-(Hydroxymethyl)-7,8-dihydropterin (R03504, EC 4.1.2.25). Catalysed by 7,8-dihydroneopterin aldolase/epimerase/oxygenase: folB (CDO33_00910).
* 6-(Hydroxymethyl)-7,8-dihydropterin => Dihydropteroate. 6-(Hydroxymethyl)-7,8-dihydropterin + 4-Aminobenzoate <=> Dihydropteroate + H2O (R03066, EC 2.5.1.15). Catalysed by dihydropteroate synthase: folP (CDO33_00905).
* 6-Hydroxymethyl-7,8-dihydropterin diphosphate => Dihydropteroate. 6-Hydroxymethyl-7,8-dihydropterin diphosphate + 4-Aminobenzoate <=> Diphosphate + Dihydropteroate (R03067, EC 2.5.1.15). Catalysed by dihydropteroate synthase: folP.
* Dihydropteroate => Dihydrofolate. ATP + Dihydropteroate + L-Glutamate <=> ADP + Orthophosphate + Dihydrofolate (R02237, EC 6.3.2.12, 6.3.2.17). Catalysed by dihydrofolate synthase / folylpolyglutamate synthase: CDO33_16355.
* Dihydrofolate <=> Tetrahydrofolate. Tetrahydrofolate + NAD+ <=> Dihydrofolate + NADH + H+ (R00936, EC 1.5.1.3). Catalysed by dihydrofolate reductase: CDO33_04410.
* Dihydrofolate <=> Tetrahydrofolate. Tetrahydrofolate + NADP+ <=> Dihydrofolate + NADPH + H+ (R00939, EC 1.5.1.3). Catalysed by dihydrofolate reductase: CDO33_04410.
* D-Glucose 1-phosphate => UDP-glucose. UTP + D-Glucose 1-phosphate <=> Diphosphate + UDP-glucose (R00289, EC 2.7.7.9). Catalysed by UTP--glucose-1-phosphate uridylyltransferase: galU (CDO33_19125).
* 2-Dehydropantoate => (R)-Pantoate. (R)-Pantoate + NADP+ <=> 2-Dehydropantoate + NADPH + H+ (R02472, EC 1.1.1.169). Catalysed by 2-dehydropantoate 2-reductase: CDO33_14745.
* Thiamine => Thiamin diphosphate. ATP + Thiamine <=> AMP + Thiamin diphosphate (R00619, EC 2.7.6.2). Catalysed by thiamine pyrophosphokinase: CDO33_05020.
* L-Glutamine => Carbamoyl phosphate. 2 ATP + L-Glutamine + HCO3- + H2O <=> 2 ADP + Orthophosphate + L-Glutamate + Carbamoyl phosphate (R00575, EC 6.3.5.5). Catalysed by carbamoyl-phosphate synthase large subunit: CDO33_03040, CDO33_07640; carbamoyl-phosphate synthase small subunit: CDO33_03045, CDO33_07635.
* Carbamoyl phosphate => N-Carbamoyl-L-aspartate. Carbamoyl phosphate + L-Aspartate <=> Orthophosphate + N-Carbamoyl-L-aspartate (R01397, EC 2.1.3.2). Catalysed by aspartate carbamoyltransferase catalytic subunit: CDO33_07620.
* N-Carbamoyl-L-aspartate => (S)-Dihydroorotate. (S)-Dihydroorotate + H2O <=> N-Carbamoyl-L-aspartate (R01993, EC 3.5.2.3). Catalysed by dihydroorotase: CDO33_07625.
* (S)-Dihydroorotate => Orotate. (S)-Dihydroorotate + NAD+ <=> Orotate + H+ + NADH (R01869, EC 1.3.1.14). Catalysed by dihydroorotate dehydrogenase electron transfer subunit: CDO33_07645; dihydroorotate dehydrogenase (NAD+) catalytic subunit: CDO33_07650.
* Orotidine 5'-phosphate => UMP. Orotidine 5'-phosphate <=> UMP + CO2 (R00965, EC 4.1.1.23). Catalysed by orotidine-5'-phosphate decarboxylase: pyrF (CDO33_07630).
* Dethiobiotin => Biotin. Dethiobiotin + Sulfur donor + 2 S-Adenosyl-L-methionine + 2 e- + 2 H+ <=> Biotin + 2 L-Methionine + 2 5'-Deoxyadenosine (R01078, EC 2.8.1.6). Catalysed by biotin synthase: hydE (CDO33_03605).
* L-Valine <=> 3-Methyl-2-oxobutanoic acid. L-Valine + 2-Oxoglutarate <=> 3-Methyl-2-oxobutanoic acid + L-Glutamate (R01214, EC 2.6.1.42). Catalysed by branched-chain amino acid aminotransferase: CDO33_04690, CDO33_06695.
* GTP => 7,8-Dihydroneopterin 3'-triphosphate. GTP + H2O <=> 7,8-Dihydroneopterin 3'-triphosphate + Formate (R00424, EC 3.5.4.16). Catalysed by GTP cyclohydrolase IA: folE (CDO33_00895).
* 4-Methyl-5-(2-phosphooxyethyl)thiazole + 4-Amino-5-hydroxymethyl-2-methylpyrimidine diphosphate => Thiamin monophosphate. 4-Amino-5-hydroxymethyl-2-methylpyrimidine diphosphate + 4-Methyl-5-(2-phosphooxyethyl)thiazole <=> Diphosphate + Thiamin monophosphate (R03223, EC 2.5.1.3). Catalysed by thiamine-phosphate pyrophosphorylase: CDO33_01875.
* NAD+ => NADP+. ATP + NAD+ <=> ADP + NADP+ (R00104, EC 2.7.1.23). Catalysed by NAD+ kinase: CDO33_06835.
* Dihydrofolate <=> Folate. Dihydrofolate + NAD+ <=> Folate + NADH + H+ (R02235, EC 1.5.1.3). Catalysed by dihydrofolate reductase: CDO33_04410.
* Folate => Tetrahydrofolate. Tetrahydrofolate + 2 NAD+ <=> Folate + 2 NADH + 2 H+ (R00937, EC 1.5.1.3). Catalysed by dihydrofolate reductase: CDO33_04410.
* Tetrahydrofolate <=> THF-L-glutamate. ATP + Tetrahydrofolate + L-Glutamate <=> ADP + Orthophosphate + THF-L-glutamate (R00942, EC 6.3.2.17). Catalysed by dihydrofolate synthase / folylpolyglutamate synthase: CDO33_16355.
* Folate => Tetrahydrofolate. Tetrahydrofolate + 2 NADP+ <=> Folate + 2 NADPH + 2 H+ (R00940, EC 1.5.1.3). Catalysed by dihydrofolate reductase: CDO33_04410.
* Dihydrofolate <=> Folate. Dihydrofolate + NADP+ <=> Folate + NADPH + H+ (R02236, EC 1.5.1.3). Catalysed by dihydrofolate reductase: CDO33_04410.
* 4-Amino-5-hydroxymethyl-2-methylpyrimidine => 4-Amino-2-methyl-5-(phosphooxymethyl)pyrimidine. ATP + 4-Amino-5-hydroxymethyl-2-methylpyrimidine <=> ADP + 4-Amino-2-methyl-5-(phosphooxymethyl)pyrimidine (R03471, EC 2.7.1.49). Catalysed by hydroxymethylpyrimidine/phosphomethylpyrimidine kinase: thiD.
* 5-(2-Hydroxyethyl)-4-methylthiazole => 4-Methyl-5-(2-phosphooxyethyl)thiazole. ATP + 5-(2-Hydroxyethyl)-4-methylthiazole <=> ADP + 4-Methyl-5-(2-phosphooxyethyl)thiazole (R04448, EC 2.7.1.50). Catalysed by hydroxyethylthiazole kinase: CDO33_17240.
* L-Methionine => S-Adenosyl-L-methionine. Orthophosphate + Diphosphate + S-Adenosyl-L-methionine <=> ATP + L-Methionine + H2O (R00177, EC 2.5.1.6). Catalysed by S-adenosylmethionine synthetase: CDO33_00600.
* Nicotinate => Nicotinate D-ribonucleotide. Nicotinate D-ribonucleotide + Diphosphate + ADP + Orthophosphate <=> Nicotinate + 5-Phospho-alpha-D-ribose 1-diphosphate + ATP + H2O + H+ (R01724, EC 6.3.4.21). Catalysed by nicotinate phosphoribosyltransferase: CDO33_09120.
* Cob(I)alamin => Cobamide coenzyme. ATP + Cob(I)alamin <=> Triphosphate + Cobamide coenzyme (R01492, EC 2.5.1.17). Catalysed by cob(I)alamin adenosyltransferase: CDO33_20040.
* L-Cysteine => [Enzyme]-S-sulfanylcysteine. [Enzyme]-cysteine + L-Cysteine <=> [Enzyme]-S-sulfanylcysteine + L-Alanine (R07460, EC 2.8.1.7). Catalysed by cysteine desulfurase: nifS (CDO33_08855), CDO33_08930.
* 7,8-Dihydrobiopterin => Tetrahydrobiopterin. Tetrahydrobiopterin + NADP+ <=> 7,8-Dihydrobiopterin + NADPH + H+ (R11765, EC 1.5.1.3). Catalysed by dihydrofolate reductase: CDO33_04410.
* THF-polyglutamate <=> THF-polyglutamate. ATP + THF-polyglutamate(n) + L-Glutamate <=> ADP + Orthophosphate + THF-polyglutamate(n+1) (R04241, EC 6.3.2.17). Catalysed by dihydrofolate synthase / folylpolyglutamate synthase: CDO33_16355.

Other genes on the map
* folK (CDO33_00915): 2-amino-4-hydroxy-6-hydroxymethyldihydropteridine diphosphokinase [K00950; EC 2.7.6.3]

Modules complete in this genome
* C1-unit interconversion, prokaryotes (M00140)
* NAD biosynthesis, aspartate => quinolinate => NAD (M00115)
